One subsystem of cglutamicum_growth_product_cost (HamedRst/GEM-engine), a genome-scale metabolic model of Corynebacterium glutamicum ATCC 13032: 3 reactions and 3 genes.

reaction | equation | compartment | EC | gene rule | PMID
Lipoyl(octanoyl) transferase | Octanoyl-ACP (n-C8:0ACP) + H+ => Acyl carrier protein + Octanoate (protein bound) | cytosol | - | lcl_NC_006958_1_prot_WP_003856633_1_2099 | -
Lipoate synthase | 2 S-Adenosyl-L-methionine + Nicotinamide adenine dinucleotide + Octanoate (protein bound) + H+ + [4Fe-4S] iron-sulfur cluster => 2 5'-Deoxyadenosine + 2 Fe2+ + [2Fe-2S] iron-sulfur cluster + 2 L-Methionine + Nicotinamide adenine dinucleotide - reduced + Lipoate (protein bound) | cytosol | - | lcl_NC_006958_1_prot_WP_003856634_1_2100 | -
Octanoate non-lipoylated apo domain ligase | ATP + Octanoate (n-C8:0) + H+ => AMP + Octanoate (protein bound) + Diphosphate | cytosol | - | lcl_NC_006958_1_prot_WP_011014101_1_1041 | -

Genes: lcl_NC_006958_1_prot_WP_003856633_1_2099, lcl_NC_006958_1_prot_WP_003856634_1_2100, lcl_NC_006958_1_prot_WP_011014101_1_1041

Subsystem: G cgb00785